One subsystem of Recon3D_consistent (saracardoso/Metabolic_Models), a genome-scale metabolic model of Homo sapiens: 84 reactions and 36 genes.
The model file names no subsystems; reactions are grouped by the subsystem or pathway that their identifiers have in BiGG, VMH, KEGG or MetaCyc, so a group may be only a fragment of its pathway.

reaction | equation | compartment | EC | gene rule | PMID
Adentylate kinase  GTP | AMP + GTP <-> ADP + GDP | mitochondria | 2.7.4.10, 2.7.4.4 | AK3 | -
Adenylate kinase (d form) | DAMP + DATP <-> 2 DADP | cytosol | - | AK5 or AK5 | -
Cytidylate kinase (CMP,dATP) | CMP + DATP <-> CDP + DADP | cytosol | - | CMPK1 | -
Cytidylate kinase (CMP)(GTP) | CMP + GTP <-> CDP + GDP | cytosol | - | AK5 or AK5 | -
Adenylate kinase | CMP + CTP <-> 2 CDP | cytosol | - | CMPK1 | -
Cytidylate kinase (CMP,UTP) | CMP + UTP <-> CDP + UDP | cytosol | - | CMPK1 | -
Cytidylate kinase (CMP,dGTP) | CMP + DGTP <-> CDP + DGDP | cytosol | - | CMPK1 | -
Adenylate kinase | CTP + DCMP <-> CDP + DCDP | cytosol | - | CMPK1 | -
Cytidylate kinase (CMP,dCTP) | CMP + DCTP <-> CDP + DCDP | cytosol | - | CMPK1 | -
UMP kinase (CTP) | CTP + UMP <-> CDP + UDP | cytosol | - | CMPK1 | -
Cytidylate kinase (dCMP,dCTP) | DCMP + DCTP <-> 2 DCDP | cytosol | - | CMPK1 | -
Cytidylate kinase (dCMP,UTP) | DCMP + UTP <-> DCDP + UDP | cytosol | - | CMPK1 | -
Cytidylate kinase (dCMP)(GTP) | DCMP + GTP <-> DCDP + GDP | cytosol | - | AK5 or AK5 | -
Cytidylate kinase (dCMP,dGTP) | DCMP + DGTP <-> DCDP + DGDP | cytosol | - | CMPK1 | -
Cytidylate kinase (dCMP,dATP) | DATP + DCMP <-> DADP + DCDP | cytosol | - | CMPK1 | -
UMP kinase (dATP) | DATP + UMP <-> DADP + UDP | cytosol | - | CMPK1 | -
Nucleoside-diphosphatase (dCDP) | DCDP + H2O -> DCMP + H+ + Phosphate | cytosol | 3.6.1.6, 3.6.1.12 | DCTPP1 | -
UMP kinase (dCTP) | DCTP + UMP <-> DCDP + UDP | cytosol | - | CMPK1 | -
UMP kinase (dGTP) | DGTP + UMP <-> DGDP + UDP | cytosol | - | CMPK1 | -
ADPmannose diphosphatase | Adenosine-5'-Diphosphate-D-Mannose + H2O -> AMP + 2 H+ + D-Mannose 1-phosphate | cytosol | 3.6.1.21 | NUDT5 | -
Adenosine monophosphate deaminase | AMP + H2O + H+ -> IMP + Ammonium | cytosol | 3.5.4.17, 3.5.4.6 | AMPD2 or AMPD1 or AMPD2 or AMPD3 or AMPD2 | -
Cytidine deaminase, nuclear | Cytidine + H2O + H+ -> Ammonium + Uridine | nucleus | 3.5.4.5 | AICDA | -
Cytidylate kinase (CMP),mitochondrial | ATP + CMP <-> ADP + CDP | mitochondria | 2.7.4.25, 2.7.4.14 | CMPK2 | -
ATP:CDP phosphotransferase, mitochondria | ATP + CDP <-> ADP + CTP | mitochondria | 2.7.4.6 | NME4 or NME6 | -
Cytidylate kinase (CMP),nuclear | CMP + GTP <-> CDP + GDP | nucleus | - | CMPK1 | -
Cytidylate kinase (CMP,CTP),nuclear | CMP + CTP <-> 2 CDP | nucleus | - | CMPK1 | -
Cytidylate kinase (CMP,UTP),nuclear | CMP + UTP <-> CDP + UDP | nucleus | - | CMPK1 | -
Cytidylate kinase (CMP,dATP),nuclear | CMP + DATP <-> CDP + DADP | nucleus | - | CMPK1 | -
Cytidylate kinase (CMP,dGTP),nuclear | CMP + DGTP <-> CDP + DGDP | nucleus | - | CMPK1 | -
Cytidylate kinase (dCMP,CTP),nuclear | CTP + DCMP <-> CDP + DCDP | nucleus | - | CMPK1 | -
Cytidylate kinase (CMP,dCTP),nuclear | CMP + DCTP <-> CDP + DCDP | nucleus | - | CMPK1 | -
UMP kinase (CTP),nuclear | CTP + UMP <-> CDP + UDP | nucleus | - | CMPK1 | -
Cytidylate kinase (dCMP,dCTP),nuclear | DCMP + DCTP <-> 2 DCDP | nucleus | - | CMPK1 | -
Cytidylate kinase (dCMP,dATP),nuclear | DATP + DCMP <-> DADP + DCDP | nucleus | - | CMPK1 | -
UMP kinase (dATP),nuclear | DATP + UMP <-> DADP + UDP | nucleus | - | CMPK1 | -
Cytidylate kinase (dCMP),nuclear | ATP + DCMP <-> ADP + DCDP | nucleus | 2.7.4.13, 2.7.4.14, 2.7.4.25 | CMPK1 | -
UMP kinase (dCTP),nuclear | DCTP + UMP <-> DCDP + UDP | nucleus | - | CMPK1 | -
Cytidylate kinase (dCMP,dGTP),nuclear | DCMP + DGTP <-> DCDP + DGDP | nucleus | - | CMPK1 | -
Cytidylate kinase (dCMP,CTP),nuclear | DCMP + UTP <-> DCDP + UDP | nucleus | - | CMPK1 | -
Cytidylate kinase (dCMP,GTP),nuclear | DCMP + GTP <-> DCDP + GDP | nucleus | - | CMPK1 | -
UMP kinase (dGTP),nuclear | DGTP + UMP <-> DGDP + UDP | nucleus | - | CMPK1 | -
Deoxycytidine kinase, mitochondrial (ATP) | ATP + Deoxycytidine <-> ADP + DCMP + H+ | mitochondria | 2.7.1.74, 2.7.1.145, 2.7.1.213 | - | -
Deoxycytidine kinase, nuclear (ATP) | ATP + Deoxycytidine <-> ADP + DCMP + H+ | nucleus | 2.7.1.74, 2.7.1.145, 2.7.1.213 | DCK | -
Deoxycytidine kinase, nuclear (UTP) | Deoxycytidine + UTP <-> DCMP + H+ + UDP | nucleus | 2.7.1.74 | DCK | -
Deoxycytidine deaminase, nuclear | Deoxycytidine + H2O + H+ -> Deoxyuridine + Ammonium | nucleus | 3.5.4.5 | AICDA | -
Nucleoside-diphosphatase (UDP), Golgi apparatus | H2O + UDP -> H+ + Phosphate + UMP | golgi apparatus | 3.6.1.6, 3.6.1.5, 3.1.3.2, 3.6.1.9 | ENTPD4 | -
Nucleoside-diphosphatase (dUDP) | DUDP + H2O -> DUMP + H+ + Phosphate | cytosol | 3.6.1.23 | DTYMK | -
Nucleoside-diphosphatase (UTP), extracellular | H2O + UTP -> H+ + Phosphate + UDP | extracellular space | 3.6.1.39, 3.6.1.5, 3.1.3.2, 3.6.1.15 | CANT1 or ENTPD1 or ENTPD8 or ENTPD3 | -
ATP:dTDP phosphotransferase, mitochondria | ATP + DTDP -> ADP + DTTP | mitochondria | 2.7.4.6 | NME4 | -
5'-nucleotidase (dUMP),mitochondrial | DUMP + H2O -> Deoxyuridine + Phosphate | mitochondria | 3.1.3.5, 3.1.3.89 | NT5M | -
5'-nucleotidase (CMP), extracellular | CMP + H2O -> Cytidine + Phosphate | extracellular space | 3.1.3.5, 3.1.3.91 | NT5E or NT5C | -
5'-nucleotidase (dTMP), mitochondrial | DTMP + H2O -> Phosphate + Thymidine | mitochondria | 3.1.3.35, 3.1.3.89, 3.1.3.5 | NT5M | -
5'-nucleotidase (AMP), extracellular | AMP + H2O -> Adenosine + Phosphate | extracellular space | 3.1.3.5 | NT5E or NT5C | -
Adenosine deaminase, extracellular | Adenosine + H2O + H+ -> Inosine + Ammonium | extracellular space | 3.5.4.4 | ADA | -
3',5'-cyclic-nucleotide phosphodiesterase,Golgi | CAMP + H2O -> AMP + H+ | golgi apparatus | 3.1.4.53, 3.1.4.17 | PDE10A | -
3',5'-cyclic-nucleotide phosphodiesterase, Golgi | 3',5'-Cyclic GMP + H2O -> GMP + H+ | golgi apparatus | 3.1.4.35, 3.1.4.17 | PDE10A | -
Sulfate adenylyltransferase | ATP + H+ + Sulfate -> Adenosine 5'-phosphosulfate + Diphosphate | cytosol | 2.7.7.4 | PAPSS2 or PAPSS1 | -
UMP kinase (UTP) | UMP + UTP <-> 2 UDP | cytosol | - | CMPK1 | -
UMP kinase (GTP) | GTP + UMP <-> GDP + UDP | cytosol | - | CMPK1 | -
UMP kinase (GTP),nuclear | GTP + UMP <-> GDP + UDP | nucleus | - | CMPK1 | -
UMP kinase  nuclear | ATP + UMP <-> ADP + UDP | nucleus | 2.7.4.4, 2.7.4.22, 2.7.4.14 | CMPK1 | -
ATP diphosphohydrolase | ATP + 2 H2O -> AMP + 2 H+ + 2 Phosphate | extracellular space | 3.6.1.5 | ENTPD2 or ENTPD2 or ENTPD1 or ENTPD3 or ENTPD6 or ENTPD5 | -
ATP diphosphohydrolase | ADP + H2O -> AMP + H+ + Phosphate | extracellular space | 3.6.1.5, 3.1.3.2, 3.6.1.9, 3.6.1.53, 3.6.1.15 | ENTPD2 or ENTPD2 or ENTPD1 or ENTPD3 or ENTPD6 or ENTPD5 or ENTPD8 | -
3'-Phospho-5'-adenylyl sulfate 3'-phosphohydrolase | H2O + 3'-Phosphoadenylyl sulfate -> Adenosine 5'-phosphosulfate + Phosphate | cytosol | 3.1.3.7 | BPNT1 | -
Cytidine kinase (ATP), mitochondrial | ATP + Cytidine -> ADP + CMP + H+ | mitochondria | 2.7.1.48, 2.7.1.213 | - | -
Deoxyadenosine deaminase, extracellular | Deoxyadenosine + H2O + H+ -> Deoxyinosine + Ammonium | extracellular space | 3.5.4.4 | ADA | -
Deoxyguanosine kinase | ATP + Deoxyguanosine -> ADP + DGMP + H+ | mitochondria | 2.7.1.74, 2.7.1.145, 2.7.1.113 | DGUOK or DGUOK or DGUOK or DGUOK or DGUOK | -
Deoxyguanylate kinase (dGMP:dATP) (mitochondrial) | DATP + DGMP <-> DADP + DGDP | mitochondria | - | - | -
Nucleoside-diphosphate kinase, mitochondria | ATP + DADP -> ADP + DATP | mitochondria | 2.7.4.6 | NME4 or NME6 | -
Nucleoside-diphosphate kinase (ATP:dGDP), mitochondrial | ATP + DGDP -> ADP + DGTP | mitochondria | 2.7.4.6 | NME4 or NME6 | -
Nucleoside-diphosphatase (IDP), extracellular | H2O + IDP -> H+ + IMP + Phosphate | extracellular space | 3.6.1.6, 3.6.1.5, 3.6.1.64 | CANT1 or ENTPD1 or ENTPD8 or ENTPD3 | -
Nucleoside-diphosphatase (GDP), extracellular | GDP + H2O -> GMP + H+ + Phosphate | extracellular space | 3.6.1.6, 3.6.1.5, 3.6.1.42 | CANT1 or ENTPD1 or ENTPD8 or ENTPD3 | -
5'-nucleotidase (GMP), extracellular | GMP + H2O -> Guanosine + Phosphate | extracellular space | 3.1.3.5 | NT5E or NT5C | -
Nucleoside-diphosphatase (UDP), endoplasmic reticulum | H2O + UDP -> H+ + Phosphate + UMP | endoplasmic reticulum | 3.6.1.6, 3.6.1.5, 3.1.3.2, 3.6.1.9 | CANT1 or ENTPD5 or ENTPD4 | -
Nucleoside-diphosphatase (UDP), extracellular | H2O + UDP -> H+ + Phosphate + UMP | extracellular space | 3.6.1.6, 3.6.1.5, 3.1.3.2, 3.6.1.9 | CANT1 or ENTPD1 or ENTPD8 or ENTPD3 | -
5'-nucleotidase (UMP), extracellular | H2O + UMP -> Phosphate + Uridine | extracellular space | 3.1.3.5 | NT5E | -
Nucleoside-diphosphate kinase (ATP dIDP) | ATP + DIDP; 2'-deoxyinosine-5'-diphosphate(3-) <-> ADP + DITP(4-) | cytosol | 2.7.4.6 | NME3 or (NME2 and NME1) or NME6 or NME7 or NME7 or (NME2 and NME1) | -
Nucleoside-diphosphate kinase (ATP:dIDP), nuclear | ATP + DIDP; 2'-deoxyinosine-5'-diphosphate(3-) <-> ADP + DITP(4-) | nucleus | 2.7.4.6 | (NME2 and NME1) or (NME1 and NME2) | -
Nucleoside-diphosphate kinase (ATP:GDP), mitochondrial | ATP + GDP <-> ADP + GTP | mitochondria | 2.7.4.6 | NME4 or NME6 | -
Nucleoside-triphosphatase (GTP) | GTP + H2O -> GDP + H+ + Phosphate | extracellular space | 3.6.1.5, 3.6.5.5, 3.6.1.15, 3.6.5.3, 3.6.5.1, 3.6.5.2, 3.6.5.6, 3.6.5.4 | CANT1 or ENTPD1 or ENTPD8 or ENTPD3 | -
Guanosine 3',5'-cyclic phosphate 5'-nucleotidohydrolase, nucleus | 3',5'-Cyclic GMP + H2O -> GMP + H+ | nucleus | 3.1.4.35, 3.1.4.17 | PDE9A | -
UMP kinase (UTP),nuclear | UMP + UTP <-> 2 UDP | nucleus | - | CMPK1 | -
Uridylate kinase (dUMP), mitochondrial | ATP + DUMP <-> ADP + DUDP | mitochondria | 2.7.4.13, 2.7.4.4, 2.7.4.9 | DTYMK | -
ATP:dUDP phosphotransferase, mitochondria | ATP + DUDP <-> ADP + DUTP | mitochondria | 2.7.4.6 | NME4 or NME6 | -

Genes: AK3, AK5, NUDT5, AMPD2, AMPD1, AMPD3, AICDA, CMPK1, CMPK2, DCK, ENTPD4, DTYMK, CANT1, ENTPD1, ENTPD8, ENTPD3, NME4, NME6, NT5M, NT5E, NT5C, PDE10A, PAPSS2, PAPSS1, ADA, ENTPD2, ENTPD6, ENTPD5, BPNT1, DGUOK, DCTPP1, NME3, NME2, NME1, NME7, PDE9A

Subsystem: Nucleotides